One subsystem of panLactobacillus_crispatus (korem-lab/pymgpipe), a genome-scale metabolic model of an organism or community that the file does not name: 8 reactions.

1. 2-Hydroxybutyrate:NAD+ Oxidoreductase, EC 1.1.1.27
   2-Hydroxybutyrate + NAD+ <=> 2-Oxobutanoate + H+ + NADH  (cytosol)

2. ATP:branched-chain-fatty-acid 1-phosphotransferase
   ATP + H+ + Isobutyrate, 2-Methylpropanoate <=> 2-Methylpropanoyl phosphate + ADP  (cytosol)

3. 3-Oxopropanoate:NADP+ oxidoreductase (decarboxylating, CoA-acetylating)
   CoA + 3-oxopropanoate + NADP+ <=> H+ + Malonyl-CoA + NADPH  (cytosol)

4. Malonyl CoA pyruvate carboxytransferase
   Malonyl-CoA + Pyruvate <=> Acetyl-CoA + Oxaloacetate  (cytosol)

5. S 2 Methyl 3 oxopropanoyl CoA pyruvate carboxyltransferase
   (S)-methylmalonyl-CoA(5-) + Pyruvate <=> Oxaloacetate + Propanoyl-CoA  (cytosol)

6. Propanoyl-CoA:acetyl-CoA C-acyltransferase
   choloyl-CoA(4-) + Propanoyl-CoA <=> 3alpha,7alpha,12alpha-trihydroxy-24-oxo-5beta-cholestan-26-oyl-CoA(4-) + CoA  (cytosol)

7. Phosphate acetyltransferase, EC 2.3.1.222, 2.3.1.8
   phosphate + Propanoyl-CoA => CoA + Propanoyl phosphate  (cytosol)

8. Propionate kinase, EC 2.7.2.15
   ADP + Propanoyl phosphate <=> ATP + Propionate  (cytosol)

Subsystem: Propanoate metabolism